89014.75 (emmamglass/ProbioticsAndWomensHealth): Reactions with no subsystem
Organism: Blautia luti
98 reactions and 167 genes.
The model names genes by KEGG entries, such as rob:CK5_23580. These are probably homologs, not this organism's own genes.

- 2-Hydroxyethyl-ThPP + Pyruvate <-> TPP + (2S)-2-hydroxy-2-methyl-3-oxobutanoate in the cytosol. (S)-2-Acetolactate pyruvate-lyase (carboxylating) (EC 2.2.1.6), encoded by rob:CK5_23580 or rob:CK5_31310 or rum:CK1_22040 or rum:CK1_22030 or rum:CK1_13040.
- 2-Oxobutyrate + 2-Hydroxyethyl-ThPP <-> 2-Aceto-2-hydroxybutanoate + TPP in the cytosol. (S)-2-Aceto-2-hydroxybutanoate pyruvate-lyase (carboxylating) (EC 2.2.1.6), encoded by rob:CK5_23580 or rob:CK5_31310 or rum:CK1_22040 or rum:CK1_22030 or rum:CK1_13040.
- Pyruvate + 2-Hydroxyethyl-ThPP <-> TPP + ALCTT in the cytosol. 2-Acetolactate pyruvate-lyase (carboxylating) (EC 2.2.1.6), encoded by rob:CK5_23580 or rob:CK5_31310 or rum:CK1_22040 or rum:CK1_22030 or rum:CK1_13040.
- 2 GTP <-> 2 PPi + cdiGMP + 2 H+ in the cytosol. Pled (EC 2.7.7.65), encoded by ock:EXM22_17045 or fmr:Fuma_04947 or kst:KSMBR1_1896 or gtl:EP073_01985 or hyo:NNO_1164 or dei:C4375_17490 or mlg:CWB41_12510 or aab:A4R43_11530 or slac:SKTS_23530 or mmh:Mmah_1021 or ome:OLMES_1462 or pser:ABRG53_2373 or cdrk:B9W14_09790 or ddf:DEFDS_0225 or pdc:CDIF630_00650 or afw:Anae109_2257 or cps:CPS_3631 or nap:C3L23_05350 or tjr:TherJR_1765 or pep:AQ505_20000 or ahs:AHALO_1052 or gtl:EP073_05690 or mpc:Mar181_2228 or cbv:U729_170 or mac:MA_2445 or mgm:Mmc1_2943 or rbe:RBE_0973 or gpa:GPA_18190 or gba:J421_2715 or orm:HTY61_05640 or awo:Awo_c19010 or stq:Spith_0336 or acre:ACRYA_1507 or nja:NSJP_1435 or caby:Cabys_1654 or mbu:Mbur_2108 or mev:Metev_1574 or fra:Francci3_2523.
- H2O + cdiGMP <-> 5'-Phosphoguanylyl(3'->5')guanosine + H+ in the cytosol. Phosphodiesterase (Misleading) (EC 3.1.4.52), encoded by ksc:CD178_02739 or setc:CFSAN001921_24510 or pmes:FX988_04304 or cfar:CI104_13055 or alr:DS731_17165 or bpt:Bpet1368.
- Purine + Ribose 1-phosphate -> Phosphate + Nebularine in the cytosol. Purine-Nucleoside:Phosphate Ribosyltransferase (EC 2.4.2.1), encoded by cpy:Cphy_0752 or apv:Apar_0977.
- N-Acetylmuramoyl-Ala + H2O <-> N-Acetyl-D-muramoate + L-Alanine in the cytosol. N-Acetylmuramoyl-Ala amidohydrolase (EC 3.5.1.28), encoded by emt:CPZ25_009740 or bai:BAA_5501 or mfun:GXM21_11215 or bhk:B4U37_15780 or tap:GZ22_02950 or rob:CK5_21090 or cth:Cthe_0605 or blab:EYS05_12130 or bhan:CGC63_04110 or mpro:BJP34_10035 or ssa:SSA_0257 or scp:HMPREF0833_11374 or pep:AQ505_07115 or blab:EYS05_13710 or rum:CK1_30830 or pth:PTH_2151 or rum:CK1_24930 or ebm:SG0102_23730.
- 0.5 L-Alanine + 0.25 L-Arginine + 0.5 L-Asparagine + 0.5 L-Aspartate + 0.05 L-Cysteine + 0.25 L-Glutamine + 0.5 L-Glutamate + 0.5 Glycine + 0.05 L-Histidine + 0.5 L-Isoleucine + 0.5 L-Leucine + 0.5 L-Lysine + 0.25 L-Methionine + 0.5 L-Phenylalanine + 0.25 L-Proline + 0.5 L-Serine + 0.5 L-Threonine + 0.05 L-Tryptophan + 0.25 L-Tyrosine + 0.5 L-Valine + H2O + 20 ATP -> Protein biosynthesis + 20 ADP + 20 Phosphate in the cytosol. Protein biosynthesis, no gene assigned.
- 0.4 Protein biosynthesis + 0.15 RNA transcription + 0.05 DNA replication + 0.05 Lipid + 0.2 Cofactor Pool + 20 H2O + 20 ATP -> Biomass + 20 ADP + 20 Phosphate in the cytosol. Biomass Reaction, no gene assigned.
- (2Z,6Z,10Z,14Z,18Z,22Z,26Z,30Z,34E,38E)-3,7,11,15,19,23,27,31,35,39,43-undecamethyltetratetraconta-2,6,10,14,18,22,26,30,34,38,42-undecaen-1-yl phosphate + UDP-glucose <-> alpha-D-Glucopyranosyl-diphospho-ditrans,octacis-undecaprenol + UMP in the cytosol. UDP-glucose:ditrans,octacis-undecaprenyl-phosphate glucose phosphotransferase (EC 2.7.8.31), encoded by agv:OJF2_64560 or psu:Psesu_2996 or boa:Bovatus_00228.
- Cyanoglycoside + H2O <-> Cyanohydrin + D-Glucose in the cytosol. Cyanoglycoside glucohydrolase (EC 3.2.1.21), encoded by now:GBF35_11770 or rob:CK5_16390 or ere:EUBREC_2820 or pms:KNP414_03467 or rum:CK1_37580 or byl:A4V09_02100 or noa:BKM31_32915.
- D-Glucose + Galactose -> LACT + H2O in the cytosol. B-Galactosidase (EC 3.2.1.108, 3.2.1.23), encoded by lrs:PX52LOC_03356 or rto:RTO_20760 or blab:EYS05_09395 or tth:TT_P0220.
- 2 Reducedferredoxin + 2 H+ <-> 2 Oxidizedferredoxin + H2 in the cytosol. (FeFe)-hydrogenase (EC 1.12.7.2, 1.12.99.-), encoded by nth:Nther_0884 or rum:CK1_05070 or dat:HRM2_26580.
- 7 H+ + Selenite + 6 Reducedferredoxin <-> 3 H2O + Selenide + 6 Oxidizedferredoxin in the cytosol. Hydrogen-sulfide:ferredoxin oxidoreductase (EC 1.8.7.1), encoded by hhl:Halha_2341.
- 3 H2O + 3 NADPH + Selenide <-> 3 NADP + 10 H+ + Selenite in the cytosol. Hydrogen selenide:NADP+ oxidoreductase (EC 1.8.1.2), no gene assigned.
- 2 Cytochrome c3+ + Selenite + AMP <-> 2 Cytochrome c2+ + Adenylylselenate in the cytosol. AMP,sulfite:(acceptor) oxidoreductase (EC 1.8.99.2), encoded by eel:EUBELI_01895 or dpg:DESPIGER_2209 or eel:EUBELI_01896.
- ATP + Adenylylselenate <-> 3'-Phosphoadenylylselenate + ADP + H+ in the cytosol. ATP:adenylylsulfate 3'-phosphotransferase (EC 2.7.1.25), encoded by brq:CIT40_27720 or brk:CWS35_01960 or rpe:RPE_1761 or sno:Snov_3279 or pmob:HG718_01310.
- Neurosporene + H2 -> zeta-Carotene in the cytosol. Zeta Carotene Hydrogen Donor Oxygen Oxidoreductase, encoded by chrs:EAG08_20240.
- 12 Reduced-ferredoxins + 40 H2O + 40 ATP + N2 <-> 12 Oxidized-ferredoxins + 40 ADP + 40 Phosphate + 2 NH3 + 26 H+ + 3 H2 in the cytosol. rxn41598_c (EC 1.18.6.2), no gene assigned.
- ATP + N-Acetyl-beta-D-glucosamine <-> 2-acetamido-2-deoxy-1-O-phosphonato-alpha-D-glucopyranose + ADP + H+ in the cytosol. ATP:N-acetyl-D-glucosamine 1-phosphotransferase (EC 2.7.1.162), encoded by pmz:HMPREF0659_A5818 or ngg:RG540_CH40680.
- N-Acetyl-beta-D-glucosamine + 2-acetamido-2-deoxy-1-O-phosphonato-alpha-D-glucopyranose -> Phosphate + Chitobiose in the cytosol. N,N'-diacetylchitobiose:phosphate N-acetyl-D-glucosaminyltransferase (EC 2.4.1.280), encoded by slu:KE3_1874.
- D-Glucuronyl-N-acetyl-1,3-beta-D-galactosaminylproteoglycan + UDP-N-acetyl-D-galactosamine <-> N-Acetyl-beta-D-galactosaminyl-1,4-beta-D-glucuronyl-N-acetyl-1,3- beta-D-galactosaminylproteoglycan + UDP in the cytosol. Udp-N-Acetyl-D-Galactosamine:D-Glucuronyl-N-Acetyl-1,3-Beta-D-Galactosaminylproteoglycan Beta-1,4-N-Acetylgalactosaminyltransferase (EC 2.4.1.175), encoded by ag:BAC00523 or ifl:C1H71_08995 or this:HZT40_01820.
- N-Acetyl-beta-D-galactosaminyl-(1->4)-beta-D- glucuronosylproteoglycan + UDPglucuronate <-> beta-D-Glucuronosyl-(1->3)-N-acetyl-beta-D-galactosaminyl-(1->4)- beta-D-glucuronosylproteoglycan + UDP in the cytosol. Alpha-D-Glucuronate:N-Acetyl-Beta-D-Galactosaminyl-(1->4)-Beta-D-Glucuronosyl-Proteoglycan 3-Beta-Glucuronosyltransferase (EC 2.4.1.226), encoded by ag:BAC00523 or ifl:C1H71_08995 or this:HZT40_01820.
- Glycodeoxycholate + H2O <-> Deoxycholate + Glycine in the cytosol. Glycodeoxycholate amidohydrolase (EC 3.5.1.24), encoded by cmiu:B1H56_09150 or liv:LIV_2050 or sro:Sros_5941.
- Taurodeoxycholate + H2O <-> Taurine + Deoxycholate in the cytosol. Taurodeoxycholate amidohydrolase (EC 3.5.1.24), encoded by cmiu:B1H56_09150 or liv:LIV_2050 or sro:Sros_5941.
- 2-Dehydro-D-galactonate + NADP <-> 2,5-diketo-D-gluconate + NADPH + H+ in the cytosol. 2-dehydro-L-idonate:NADP+ 5-oxidoreductase (EC 1.1.1.274), encoded by med:MELS_1655 or vin:AKJ08_2481 or rto:RTO_13060 or clt:CM240_1244.
- Adenosine 3-5-bisphosphate + H2O -> Phosphate + AMP in the cytosol. 3'(2'),5'-BISPHOSPHATE-NUCLEOTIDASE-RXN (EC 3.1.3.7), encoded by kst:KSMBR1_2007 or mtt:Ftrac_2530 or rob:CK5_29820 or buy:D8S85_07425 or dal:Dalk_2742.
- 5beta-Cholestane-3alpha,7alpha,26-triol + NAD <-> 3alpha,7alpha-Dihydroxy-5beta-cholestan-26-al + NADH + H+ in the cytosol. rxn03282 (EC 1.1.1.1), encoded by bfr:BF1290.
- H2O + NAD + 3alpha,7alpha-Dihydroxy-5beta-cholestan-26-al <-> 3alpha,7alpha-Dihydroxy-5beta-cholestanate + NADH + 2 H+ in the cytosol. 3alpha,7alpha-Dihydroxy-5beta-cholestan-26-al:NAD+ oxidoreductase (EC 1.2.1.3), encoded by rum:CK1_37570.
- Se-Methylselenocysteine + (5-L-Glutamyl)-peptide <-> 5-L-Glutamyl-Se-methylselenocysteine + Peptide in the cytosol. (5-L-Glutamyl)-Peptide:Se-Methylselenocysteine 5-Glutamyltransferase (EC 2.3.2.2), encoded by hpaz:K756_11830.
- Leukotriene C4 + H2O <-> LTD4 + 2-Aminoglutaric acid in the cytosol. gamma-glutamyltranspeptidase family protein (EC 2.3.2.2), encoded by hpaz:K756_11830.
- 2-Aminoglutaric acid + H+ + L-3-Cyanoalanine -> gamma-Glutamyl-3-aminopropiononitrile + H2O + CO2 in the cytosol. Gamma Glutamyl Beta Aminopropiononitrile Amidohydrolase, encoded by hpaz:K756_11830.
- H2O2 + Methanol -> Formaldehyde + 2 H2O in the cytosol. Methanol Hydrogen Peroxide Oxidoreductase (EC 1.11.1.21, 1.11.1.6, 1.11.1.7), encoded by rsa:RSal33209_0845.
- H2S2O3 + O-Acetyl-L-serine + trdrd <-> Acetate + H+ + Sulfite + L-Cysteine + trdox in the cytosol. O3-Acetyl-L-serine acetate-lyase (adding hydrogen sulfide) (EC 2.5.1.47, 2.5.1.49), encoded by rum:CK1_24880 or ehl:EHLA_0511 or rum:CK1_31350.
- H2S + 3 H2O + NADP <-> NADPH + 5 H+ + Sulfite in the cytosol. Hydrogen Sulfide Nadp Oxidoreductase, encoded by mfz:AOB57_012510 or ehl:EHLA_0512 or gme:Gmet_3430 or sgy:Sgly_1896.
- H2O + Melibiose <-> Galactose + ALPHA-D-GLUCOSE in the cytosol. Melibiose Galactohydrolase (Glc-A), encoded by rob:CK5_15310 or ccb:Clocel_2511 or blau:DQQ01_15745.
- D-Mannose1-phosphate + ALPHA-D-GLUCOSE -> (Glc)1 (Man)1 + Phosphate in the cytosol. 4-O-beta-D-mannopyranosyl-D-glucopyranose:phosphate alpha-D-mannosyltransferase (EC 2.4.1.281), encoded by clb:Clo1100_3759.
- Starch <-> Dextrin in the cytosol. Alpha-Amylase, Amy3, Putative / 1,4-Alpha-D-Glucan Glucanohydrolase, Putative (EC 3.2.1.1), encoded by badl:BADO_1639 or ruj:E5Z56_01315 or ccb:Clocel_4279.
- 1,3-Bisphospho-D-glycerate + H2O -> Phosphate + H+ + 3-Phosphoglycerate in the cytosol. Acylphosphatase (EC 3.6.1.7), encoded by swa:A284_06630 or blab:EYS05_04260.
- ATP + D-Fructose <-> ADP + H+ + D-fructose-6-phosphate in the cytosol. Fructokinase (EC 2.7.1.1, 2.7.1.4), encoded by blab:EYS05_01115 or rum:CK1_23460.
- Vitamin K + NADH + H+ <-> Reduced Vitamin K + NAD in the cytosol. NADH:(quinone-acceptor) oxidoreductase (EC 1.6.5.2), encoded by lgl:AO203_08005 or tje:TJEJU_3584 or nth:Nther_0880 or dat:HRM2_16600 or lac:LBA1001.
- beta-Cellobiose <-> D-Glucosyl-D-mannose in the cytosol. Cellobiose 2-epimerase (EC 5.1.3.11), encoded by coo:CCU_23010.
- [Protein]-L-serine + UDP-N-acetylglucosamine <-> [Protein]-3-O-(N-acetyl-D-glucosaminyl)-L-serine + UDP in the cytosol. UDP-N-acetyl-D-glucosamine:protein-O-beta-N-acetyl-D-glucosaminyl transferase (EC 2.4.1.255), encoded by aba:Acid345_4728.
- Monocarboxylic acid amide + H2O <-> NH3 + Carboxylic acid in the cytosol. Monocarboxylic acid amide amidohydrolase (EC 3.5.1.4), encoded by lagg:B0E33_10030 or vei:Veis_0353.
- H2O + ATP + Selenomethionine <-> Se-Adenosylselenomethionine + Phosphate + PPi + H+ in the cytosol. Atp:L-Selenomethione S-Adenosyltransferase (EC 2.5.1.6), encoded by rob:CK5_11120.
- D-Glc-beta-(1->4)-Glc-alpha-1-diphospho-ditrans,octacis-undecaprenol + GDP-mannose <-> D-Man-alpha-(1->3)-D-Glc-beta-(1->4)-D-Glc-alpha-1-diphospho-ditrans,octacis-undecaprenol + GDP in the cytosol. GDP-mannose:D-Glc-beta-(1->4)-Glc-alpha-1-diphospho-ditrans,octacis-undecaprenol 3-alpha-mannosyltransferase (EC 2.4.1.252), encoded by fes:HER31_17020.
- dTDPglucose <-> dTDP-galactose in the cytosol. dTDPglucose 4-epimerase (EC 5.1.3.2), encoded by rum:CK1_38220 or lpz:Lp16_H014 or mtu:Rv0806c.
- UDP-L-arabinofuranose <-> UDP-L-arabinose in the cytosol. Os03g0599800 protein (EC 5.4.99.30), encoded by rum:CK1_38130 or cthd:CDO33_01190.
- Citrate <-> Isocitrate in the cytosol. Aconitate Hydratase, Glyoxysome (EC 4.2.1.3), encoded by rum:CK1_24610.
- 2-Propyn-1-al + H2O + NAD <-> Propynoate + NADH + 2 H+ in the cytosol. 2-Propyn-1-al:NAD+ oxidoreductase (EC 1.2.1.3), encoded by rum:CK1_37570.
- tRNA uridine + C15812 + ATP <-> tRNA containing s2U + C15811 + PPi + AMP in the cytosol. [enzyme]-S-sulfanylcysteine:tRNA-uridine sulfurtransferase(ATP-hydrolysing) (EC 2.8.1.4), encoded by rum:CK1_31360 or rxy:Rxyl_1354.
- H2O + 2 NAD + L-Histidinol <-> 2 NADH + 3 H+ + L-Histidine in the cytosol. Histidinol dehydrogenase (EC 1.1.1.23), encoded by rum:CK1_07910.
- NADH + FAD + H+ <-> NAD + FADH2 in the cytosol. Fadh2:Nad+ Oxidoreductase (EC 1.5.1.37), encoded by ypac:CEW88_22145.
- NADH + 2 H+ + Riboflavin <-> Reduced riboflavin + NAD in the cytosol. Reduced-Riboflavin:Nad+ Oxidoreductase (EC 1.5.1.30, 1.5.1.41), encoded by ypac:CEW88_22145.
- Aldoxime <-> R-CN + H2O in the cytosol. Acetaldehyde oxime hydro-lyase (EC 4.99.1.5), encoded by noh:G5V57_16060.
- Base Q + tRNA guanine <-> tRNA queuine + Guanine in the cytosol. tRNA-guanine:queuine tRNA-ribosyltransferase (EC 2.4.2.29), encoded by rum:CK1_35990 or psf:PSE_3210.
- Cobalt-precorrin 6B + 2 S-Adenosyl-L-methionine <-> Cobalt-precorrin 8 + CO2 + 2 S-Adenosyl-homocysteine + H+ in the cytosol. precorrin-6Y C5,15-methyltransferase (decarboxylating) (EC 2.1.1.132), encoded by lin:lin1159.
- tRNA with a 3' cytidine + CTP <-> tRNA with a 3' CC + PPi + H+ in the cytosol. CTP:tRNA cytidylyltransferase (EC 2.7.7.72), encoded by rob:CK5_21160.
- tRNA with a 3' CC + ATP <-> tRNA with a 3' CCA end + PPi + H+ in the cytosol. ATP:tRNA adenylyltransferase (EC 2.7.7.72), encoded by rob:CK5_21160.
- 3 O2 + 6 H+ + ProtoporphyrinogenIX <-> 6 H2O + Protoporphyrin in the cytosol. Protoporphyrinogen oxidase (EC 1.3.3.4), no gene assigned.
- 3 Fumarate + ProtoporphyrinogenIX <-> 3 Succinate + Protoporphyrin in the cytosol. protoporphyrinogen oxidase (anaerobic) (EC 1.3.3.4), no gene assigned.
- 0.5 CTP + 0.5 UTP + 2 ATP + 0.5 GTP + H2O -> RNA transcription + 2 ADP + 2 Phosphate + PPi in the cytosol. RNA transcription, no gene assigned.
- 1,2-Diacyl-sn-glycerol ditetradecanoyl + UDP-glucose <-> Monoglucosyl-1,2 dimyristoylglycerol + UDP in the cytosol. myristoyl-UDP-glucosyltransferase (monoglucosyl), no gene assigned.
- UDP-glucose + Monoglucosyl-1,2 dimyristoylglycerol <-> Diglucosyl-1,2 dimyristoylglycerol + UDP in the cytosol. myristoyl-UDP-glucosyltransferase (diglucosyl), no gene assigned.
- 0.005 Phosphatidylglycerophosphate ditetradecanoyl + 0.005 Diglucosyl-1,2 dipalmitoylglycerol + 0.005 Phosphatidylglycerophosphate dihexadecanoyl + 0.005 Phosphatidylglycerol dioctadecanoyl + 0.005 Diglucosyl-1,2 dimyristoylglycerol + 0.005 Monoglucosyl-1,2 dipalmitoylglycerol + 0.005 Monoglucosyl-1,2 dimyristoylglycerol -> Lipid in the cytosol. Lipid composition, no gene assigned.
- ATP + 1,2-Diacyl-sn-glycerol ditetradecanoyl <-> 1,2-ditetradecanoyl-sn-glycerol 3-phosphate + ADP in the cytosol. diacylglycerol kinase (n-C14:0) (EC 2.7.1.107), no gene assigned.
- CDP-1,2-ditetradecanoylglycerol + H2O <-> CMP + H+ + 1,2-ditetradecanoyl-sn-glycerol 3-phosphate in the cytosol. CDP-Diacylglycerol pyrophostatase (n-C14:0) (EC 3.6.1.26), no gene assigned.
- H2O + 1,2-ditetradecanoyl-sn-glycerol 3-phosphate <-> H+ + Myristic acid + 2-tetradecanoyl-sn-glycerol 3-phosphate in the cytosol. Phospholipase A1 (phosphatidate, n-C14:0) (periplasm) (EC 3.1.1.32), no gene assigned.
- 2-tetradecanoyl-sn-glycerol 3-phosphate + H2O <-> Myristic acid + 2 H+ + Glycerol-3-phosphate in the cytosol. Lysophospholipase L2 (2-acylglycerophosphotidate, n-C14:0) (EC 3.1.1.5), no gene assigned.
- CDP-1,2-dihexadecanoylglycerol + Glycerol-3-phosphate <-> Phosphatidylglycerophosphate dihexadecanoyl + CMP in the cytosol. Phosphatidylglycerol synthase (n-C16:0) (EC 2.7.8.5), no gene assigned.
- 2-hexadecanoyl-sn-glycerol 3-phosphate + H2O <-> 2 H+ + Glycerol-3-phosphate + Palmitate in the cytosol. Lysophospholipase L2 (2-acylglycerophosphotidate, n-C16:0) (EC 3.1.1.5), no gene assigned.
- Glycerol-3-phosphate + CDP-1,2-ditetradecanoylglycerol <-> CMP + Phosphatidylglycerophosphate ditetradecanoyl in the cytosol. Phosphatidylglycerol synthase (n-C14:0) (EC 2.7.8.5), no gene assigned.
- H2O + 1-octadecanoyl-sn-glycerol 3-phosphate <-> H+ + Glycerol-3-phosphate + ocdca in the cytosol. Lysophospholipase L1 (2-acylglycerophosphotidate, n-C18:0) (periplasm) (EC 3.1.1.5), no gene assigned.
- H2O + 1,2-dioctadecanoyl-sn-glycerol 3-phosphate <-> 1-octadecanoyl-sn-glycerol 3-phosphate + 2 H+ + ocdca in the cytosol. Phospholipase A2 (phosphatidate, n-C18:0) (periplasm) (EC 3.1.1.4), no gene assigned.
- H2O + 1,2-dihexadecanoyl-sn-glycerol 3-phosphate <-> H+ + Palmitate + 2-hexadecanoyl-sn-glycerol 3-phosphate in the cytosol. Phospholipase A1 (phosphatidate, n-C16:0) (periplasm) (EC 3.1.1.32), no gene assigned.
- GTP + H+ + dTMP <-> GDP + dTDP in the cytosol. rxn47401_c, no gene assigned.
- 1,2-Diacyl-sn-glycerol dihexadecanoyl + UDP-glucose <-> Monoglucosyl-1,2 dipalmitoylglycerol + UDP in the cytosol. palmitoyl-UDP-glucosyltransferase (monoglucosyl), no gene assigned.
- UDP-glucose + Monoglucosyl-1,2 dipalmitoylglycerol <-> UDP + Diglucosyl-1,2 dipalmitoylglycerol in the cytosol. palmitoyl-UDP-glucosyltransferase (diglucosyl), no gene assigned.
- dATP + 0.5 dCTP + TTP + 0.5 dGTP + 4 ATP + H2O -> DNA replication + 4 ADP + 4 Phosphate + PPi in the cytosol. DNA replication, no gene assigned.
- MTTL + Corrinoid <-> H2S + Methylcorrinoid in the cytosol. methanethiol:[Co(I) corrinoid protein] Co-methyltransferase, no gene assigned.
- Acetyl-CoA + 2 H+ + Corrinoid <-> CoA + CO + Methylcorrinoid in the cytosol. acetyl-CoA:corrinoid protein O-acetyltransferase (EC 2.3.1.169), encoded by blab:EYS05_16725.
- 3 Na+ [extracellular] + H2O [extracellular] + ATP [cytosol] + 2 K+ [extracellular] <-> ADP [cytosol] + Phosphate [cytosol] + H+ [cytosol] + 2 K+ [cytosol] + 3 Na+ [cytosol]. Sodium Pump (EC 3.6.3.9, 7.2.2.l), no gene assigned.
- ATP + 1,2-Diacyl-sn-glycerol dihexadecanoyl <-> 1,2-dihexadecanoyl-sn-glycerol 3-phosphate + ADP in the cytosol. diacylglycerol kinase (n-C16:0) (EC 2.7.1.107), no gene assigned.
- CDP-1,2-dihexadecanoylglycerol + H2O <-> CMP + H+ + 1,2-dihexadecanoyl-sn-glycerol 3-phosphate in the cytosol. CDP-Diacylglycerol pyrophostatase (n-C16:0) (EC 3.6.1.26), no gene assigned.
- NH3 + H+ + 5-Dehydroquinate -> 4 H2O + ABEE in the cytosol. RXN-10033, no gene assigned.
- 0.005 Mn2+ + 0.005 Na+ + 0.005 Ca2+ + 0.005 K+ + 0.005 BIOT + 0.005 PAN + 0.005 Pyridoxol + 0.005 Folate + 0.005 Nicotinamide + 0.005 ABEE + 0.005 Riboflavin + 0.005 Thiamin + 0.005 Co2+ + 0.005 Mg + 0.005 Fe2+ + 0.005 Cl- + 0.005 Acetyl-CoA + 0.0005 CoA + 0.0005 FAD + 0.005 NAD + 0.005 NADH + 0.005 NADP + 0.005 NADPH + 0.005 ATP + 0.005 ADP + 0.5 Phosphate + 0.005 PPi + 0.005 GTP + 0.005 GDP -> Cofactor Pool in the cytosol. Cofactor Pool, no gene assigned.
- 8 ATP + 8 NADPH + 8 L-Glutamate -> 8 NADP + 8 PPi + 8 AMP + 8 L-Glutamate1-semialdehyde in the cytosol. Glutamyl-tRNA Reductase (EC 1.2.1.70, 6.1.1.17), no gene assigned.
- Deoxyuridine + O2 + 2-Oxoglutarate -> CO2 + Succinate + Uridine in the cytosol. 2-Deoxyuridine,2-Oxoglutarate:Oxygen Oxidoreductase (2'-Hydroxylating) (EC 1.14.11.3), no gene assigned.
- Carboxybiotin-carboxyl-carrier protein + Acetyl-CoA <-> Holo-[carboxylase] + Malonyl-CoA in the cytosol. Acetyl-Coa Carboxylase (Biotin-Dependent) (EC 6.4.1.2), encoded by lfr:LC40_0226.
- 15 NADPH + Acetyl-CoA + 22 H+ + 8 Malonyl-CoA <-> 7 H2O + 15 NADP + 9 CoA + 8 CO2 + octadecenoate in the cytosol. b-ketoacyl synthetase (n-C18:1), no gene assigned.
- octadecenoate + 8 H2O + ATP + 8 NAD + 9 CoA + 7 FAD <-> 8 NADH + PPi + AMP + 9 Acetyl-CoA + 9 H+ + 7 FADH2 in the cytosol. Fatty acid oxidation (octadecenoate), no gene assigned.
- L-2-Amino-4-(hydroxymethylphosphinyl)butanoate + Acetyl-CoA <-> N-Acetylphinothricin + CoA + H+ in the cytosol. acetyl-CoA:phosphinothricin N-acetyltransferase (EC 2.3.1.183), encoded by sast:CD934_19325.
- 7 NADH + PPi + AMP + 8 Acetyl-CoA + 8 H+ + 7 FADH2 -> 7 H2O + ATP + 7 NAD + 8 CoA + 7 FAD + Palmitate in the cytosol. Fatty acid oxidation (n-C16:0), no gene assigned.
- 6 NADH + PPi + AMP + 7 Acetyl-CoA + 7 H+ + 6 FADH2 -> 6 H2O + ATP + 6 NAD + 7 CoA + 6 FAD + Myristic acid in the cytosol. Fatty acid oxidation (tetradecanoate), no gene assigned.
- 8 NADH + PPi + AMP + 9 Acetyl-CoA + 9 H+ + 8 FADH2 -> 8 H2O + ATP + 8 NAD + 9 CoA + 8 FAD + ocdca in the cytosol. Fatty acid oxidation (octadecanoate), no gene assigned.
- ATP + H2CO3 + Holo-[carboxylase] <-> ADP + Phosphate + H+ + Carboxybiotin-carboxyl-carrier protein in the cytosol. biotin carboxylase (EC 6.3.4.14), encoded by bprl:CL2_28560 or bprs:CK3_20770.
- 2 Phosphatidylglycerol dioctadecanoyl <-> cardiolipin tetraoctadecanoyl + Glycerol in the cytosol. cardiolipin synthase (periplasmic, n-C18:0), no gene assigned.
- cardiolipin tetraoctadecanoyl + H2O <-> 1,2-dioctadecanoyl-sn-glycerol 3-phosphate + Phosphatidylglycerol dioctadecanoyl in the cytosol. cardiolipin hydrolase (periplasm, n-C18:0), no gene assigned.